One subsystem of lista-GEM (LabFisUFV/lista-GEM), a genome-scale metabolic model of an organism or community that the file does not name: 4 reactions and 6 genes.
The model file names no subsystems; reactions are grouped by the subsystem or pathway that their identifiers have in BiGG, VMH, KEGG or MetaCyc, so a group may be only a fragment of its pathway.

- ATP -> 3',5'-cyclic AMP + diphosphate in the cytoplasm. adenylate cyclase (EC 4.6.1.1), encoded by ODQ69213.1. Included by getModelFromHomology
- 2 hydrogen peroxide -> 2 H2O + oxygen in the cytoplasm. catalase (EC 1.11.1.6), encoded by ODQ71374.1 or ODQ72377.1 or ODQ73170.1. Included by getModelFromHomology
- 2 hydrogen peroxide -> 2 H2O + oxygen in the peroxisome. catalase (EC 1.11.1.6), encoded by ODQ71374.1 or ODQ72377.1 or ODQ73170.1 or ODQ73170.1. Included by getModelFromHomology
- H2O + NAD -> ADP-ribose + H+ + nicotinamide in the nucleus. NAD nucleosidase nuclear (EC 3.5.1.-), encoded by ODQ73011.1 or ODQ75075.1. Included by getModelFromHomology

Subsystem: Longevity regulating pathway - multiple species